# Cardiolipin Biosynthesis CL(18:1(11Z)/18:1(11Z)/18:3(6Z,9Z,12Z)/20:1(11Z)) (SMP0081757, PW082773)

Organism: Arabidopsis thaliana
Category: Metabolite Pathway / Metabolic

## Reactions
1. NADH + Dihydroxyacetone phosphate + Hydrogen Ion => NAD + Glycerol 3-phosphate; catalyst: Glycerol-3-phosphate dehydrogenase [NAD(+)], chloroplastic (DHAPRD)
2. Glycerol 3-phosphate + cis-Vaccenoyl-CoA => Coenzyme A + LPA(18:1(11Z)/0:0); catalyst: glycerol-3-phosphate acyltransferase 1 (GPAT1)
3. LPA(18:1(11Z)/0:0) + cis-Vaccenoyl-CoA => Coenzyme A + PA(18:1(11Z)/18:1(11Z)); catalyst: 1-acyl-sn-glycerol-3-phosphate acyltransferase 3 (LPAT3)
4. Transport: PA(18:1(11Z)/18:1(11Z)) [Mitochondrial Outer Membrane] => PA(18:1(11Z)/18:1(11Z)) [Mitochondrial Inner Membrane]
5. Cytidine triphosphate + PA(18:1(11Z)/18:1(11Z)) => Pyrophosphate + CDP-DG(18:1(11Z)/18:1(11Z)); catalyst: Phosphatidate cytidylyltransferase 1 (CDS1); EC 2.7.7.41
6. CDP-DG(18:1(11Z)/18:1(11Z)) + Glycerol 3-phosphate => Cytidine monophosphate + PGP(18:1(11Z)/18:1(11Z)); catalyst: CDP-diacylglycerol--glycerol-3-phosphate 3-phosphatidyltransferase 1, chloroplastic (PGP1); EC 2.7.8.5
7. Water + PGP(18:1(11Z)/18:1(11Z)) => Phosphate + PG(18:1(11Z)/18:1(11Z)); catalyst: Putative dual specificity protein phosphatase DSP8 (AT2G35680)
8. CDP-DG(18:3(6Z,9Z,12Z)/20:1(11Z)) + PG(18:1(11Z)/18:1(11Z)) => Cytidine monophosphate + CL(18:1(11Z)/18:1(11Z)/18:3(6Z,9Z,12Z)/20:1(11Z)); catalyst: Cardiolipin synthase (CMP-forming), mitochondrial (CLS)

## Linked pathways
Glycolysis via Dihydroxyacetone phosphate

## Proteins
Cardiolipin synthase (CMP-forming), mitochondrial (CLS, Q93YW7); Phosphatidate cytidylyltransferase 1 (CDS1, O04928); 1-acyl-sn-glycerol-3-phosphate acyltransferase 3 (LPAT3, Q9SYC8); Putative dual specificity protein phosphatase DSP8 (AT2G35680, Q9ZQP1); glycerol-3-phosphate acyltransferase 1 (GPAT1, Q9SHJ5); CDP-diacylglycerol--glycerol-3-phosphate 3-phosphatidyltransferase 1, chloroplastic (PGP1, O80952); Glycerol-3-phosphate dehydrogenase [NAD(+)] 1, chloroplastic (DHAPRD, Q9SCX9)

## Metabolites
CDP-DG(18:1(11Z)/18:1(11Z)); CDP-DG(18:3(6Z,9Z,12Z)/20:1(11Z)); CL(18:1(11Z)/18:1(11Z)/18:3(6Z,9Z,12Z)/20:1(11Z)); Coenzyme A; Cytidine monophosphate; Cytidine triphosphate; Dihydroxyacetone phosphate; Glycerol 3-phosphate; Hydrogen Ion; LPA(18:1(11Z)/0:0); NAD; NADH; PA(18:1(11Z)/18:1(11Z)); PG(18:1(11Z)/18:1(11Z)); PGP(18:1(11Z)/18:1(11Z)); Phosphate; Pyrophosphate; Water; cis-Vaccenoyl-CoA

## Description
Cardiolipin (CL) is an important component of the inner mitochondrial membrane, and it is essential for the optimal function of numerous enzymes that are involved in mitochondrial energy metabolism (Wikipedia). Cardiolipin biosynthesis occurs mainly in the mitochondria. All membrane-localized enzymes are coloured dark green in the image. First, dihydroxyacetone phosphate (or glycerone phosphate) from glycolysis is used by the chloroplastic enzyme glycerol-3-phosphate dehydrogenase [NAD(+)] to synthesize sn-glycerol 3-phosphate. Second, the mitochondrial enzyme glycerol-3-phosphate acyltransferase esterifies an acyl-group to the sn-1 position of sn-glycerol 3-phosphate to form 1-acyl-sn-glycerol 3-phosphate (lysophosphatidic acid or LPA). Third, the enzyme 1-acyl-sn-glycerol-3-phosphate acyltransferase converts LPA into phosphatidic acid (PA or 1,2-diacyl-sn-glycerol 3-phosphate) by esterifying an acyl-group to the sn-2 position of the glycerol backbone. PA is then transferred to the inner mitochondrial membrane to continue cardiolipin synthesis. Fourth, magnesium-dependent phosphatidate cytidylyltransferase catalyzes the conversion of PA into CDP-diacylglycerol. Fifth, CDP-diacylglycerol--glycerol-3-phosphate 3-phosphatidyltransferase synthesizes phosphatidylglycerophosphate (PGP). Sixth, phosphatidylglycerophosphatase and protein-tyrosine phosphatase dephosphorylates PGP to form phosphatidylglycerol (PG). Last, cardiolipin synthase catalyzes the synthesis of cardiolipin by transferring a phosphatidyl group from a second CDP-diacylglycerol to PG. It requires a divalent metal cation cofactor.

## References
PMID 22409430, PMID 22303259, PMID 9628582, PMID 27862469, PMID 14593172, PMID 12897259, PMID 11130712, PMID 14993207, PMID 9085581, PMID 12068104, PMID 10617197